MetaCyc:adenosine nucleotides degradation I in an organism or community that the file does not name
Subsystem of Model Exported from COBRA Toolbox (emilpaulitz/PCM), a genome-scale metabolic model of an organism or community that the file does not name. It holds 3 reactions.

reaction | equation | compartment | EC | gene rule | PMID
R00181: AMP aminohydrolase | Adenosine 5-monophosphate + H2O, water + H+, proton + 0.446876 prot_standard -> Inosine 5-Monophosphate + Ammonia | chloroplast | 3.5.4.17, 3.5.4.6 | - | -
R01130: IMP:NAD+ oxidoreductase | H2O, water + H+, proton + Inosine 5-Monophosphate + NAD+ + 0.446876 prot_standard -> NADH + Xanthosine 5'-phosphate | chloroplast | 1.1.1.205 | - | -
R01130_REV: IMP:NAD+ oxidoreductase (reversible) | NADH + Xanthosine 5'-phosphate + 0.446876 prot_standard -> H2O, water + H+, proton + Inosine 5-Monophosphate + NAD+ | chloroplast | 1.1.1.205 | - | -